# Cardiolipin Biosynthesis CL(i-12:0/a-13:0/15:0/a-25:0) (SMP0350460)

Organism: Homo sapiens
Category: Metabolite Pathway / Metabolic

## Summary
Cardiolipin (CL) is an important component of the inner mitochondrial membrane where it constitutes about 20% of the total lipid composition. It is essential for the optimal function of numerous enzymes that are involved in mitochondrial energy metabolism (Wikipedia). Cardiolipin biosynthesis occurs mainly in the mitochondria, but there also exists an alternative synthesis route for CDP-diacylglycerol that takes place in the endoplasmic reticulum. This second route may supplement this pathway. All membrane-localized enzymes are coloured dark green in the image. First, dihydroxyacetone phosphate (or glycerone phosphate) from glycolysis is used by the cytosolic enzyme glycerol-3-phosphate dehydrogenase [NAD(+)] to synthesize sn-glycerol 3-phosphate. Second, the mitochondrial outer membrane enzyme glycerol-3-phosphate acyltransferase esterifies an acyl-group to the sn-1 position of sn-glycerol 3-phosphate to form 1-acyl-sn-glycerol 3-phosphate (lysophosphatidic acid or LPA). Third, the enzyme 1-acyl-sn-glycerol-3-phosphate acyltransferase converts LPA into phosphatidic acid (PA or 1,2-diacyl-sn-glycerol 3-phosphate) by esterifying an acyl-group to the sn-2 position of the glycerol backbone. PA is then transferred to the inner mitochondrial membrane to continue cardiolipin synthesis. Fourth, magnesium-dependent phosphatidate cytidylyltransferase catalyzes the conversion of PA into CDP-diacylglycerol. Fifth, CDP-diacylglycerol--glycerol-3-phosphate 3-phosphatidyltransferase synthesizes phosphatidylglycerophosphate (PGP). Sixth, phosphatidylglycerophosphatase and protein-tyrosine phosphatase dephosphorylates PGP to form phosphatidylglycerol (PG). Last, cardiolipin synthase catalyzes the synthesis of cardiolipin by transferring a phosphatidyl group from a second CDP-diacylglycerol to PG. It requires a divalent metal cation cofactor.

## Reactions among these elements
1. Dihydroxyacetone phosphate + NADH => Glycerol 3-phosphate + NAD; enzyme: Glycerol-3-phosphate dehydrogenase [NAD(+)], cytoplasmic (GPD1)
2. Isododecanoyl-CoA + Glycerol 3-phosphate => Coenzyme A + LysoPA(i-12:0/0:0); enzyme: Glycerol-3-phosphate acyltransferase (GPAM)
3. LysoPA(i-12:0/0:0) + Anteisotridecanoyl-CoA => PA(i-12:0/a-13:0) + Coenzyme A; enzyme: 1-Acyl-sn-glycerol-3-phosphate acyltransferase epsilon (AGPAT5)
4. Cytidine triphosphate + PA(i-12:0/a-13:0) => Pyrophosphate + CDP-DG(i-12:0/a-13:0); enzyme: Phosphatidate cytidylyltransferase 2 (CDS2)
5. CDP-DG(i-12:0/a-13:0) + Glycerol 3-phosphate => PGP(i-12:0/a-13:0) + Cytidine monophosphate; enzyme: CDP-diacylglycerol--glycerol-3-phosphate 3-phosphatidyltransferase, mitochondrial (PGS1)

## Proteins
Glycerol-3-phosphate dehydrogenase [NAD(+)], cytoplasmic (GPD1, P21695); 1-Acyl-sn-glycerol-3-phosphate acyltransferase epsilon (AGPAT5, Q9NUQ2); Phosphatidate cytidylyltransferase 2 (CDS2, O95674); CDP-diacylglycerol--glycerol-3-phosphate 3-phosphatidyltransferase, mitochondrial (PGS1, Q32NB8); Phosphatidylglycerophosphatase and protein-tyrosine phosphatase 1 (PTPMT1, Q8WUK0); Cardiolipin synthase (CRLS1, Q9UJA2); Glycerol-3-phosphate acyltransferase

## Genes in the diagram
GPAM

## Metabolites
Anteisotridecanoyl-CoA; CDP-DG(i-12:0/a-13:0); Coenzyme A; Cytidine monophosphate; Cytidine triphosphate; Dihydroxyacetone phosphate; Glycerol 3-phosphate; Hydrogen Ion; Isododecanoyl-CoA; LysoPA(i-12:0/0:0); NAD; NADH; PA(i-12:0/a-13:0); PG(16:0/16:0); PGP(i-12:0/a-13:0); Phosphate; Pyrophosphate; Water

## References
PMID 16678169, PMID 21173190, PMID 22409430, PMID 16460752, PMID 24549054, PMID 7772607, PMID 14702039, PMID 17974005